Pathway: Lysine biosynthesis - Mycobacterium sp. JLS
KEGG pathway mjl00300
Organism: Mycobacterium sp. JLS (Prokaryotes > Bacteria > Actinomycetota > Mycobacterium)
The steps and any description are KEGG's general ones. This genome's genes are matched to them by orthology.
Class: Metabolism > Amino acid metabolism

## Lysine biosynthesis, succinyl-DAP pathway, aspartate => lysine (module M00016, complete in this genome)
(1) L-Aspartate => 4-Phospho-L-aspartate. ATP + L-Aspartate <=> ADP + 4-Phospho-L-aspartate (R00480, EC 2.7.2.4). Catalysed by aspartate kinase: Mjls_5257.
(2) 4-Phospho-L-aspartate => L-Aspartate 4-semialdehyde. L-Aspartate 4-semialdehyde + Orthophosphate + NADP+ <=> 4-Phospho-L-aspartate + NADPH + H+ (R02291, EC 1.2.1.11). Catalysed by aspartate-semialdehyde dehydrogenase: Mjls_5256.
(3) L-Aspartate 4-semialdehyde => (2S,4S)-4-Hydroxy-2,3,4,5-tetrahydrodipicolinate. L-Aspartate 4-semialdehyde + Pyruvate <=> (2S,4S)-4-Hydroxy-2,3,4,5-tetrahydrodipicolinate + H2O (R10147, EC 4.3.3.7). Catalysed by 4-hydroxy-tetrahydrodipicolinate synthase: Mjls_2643, Mjls_2103, Mjls_1674.
(4) (2S,4S)-4-Hydroxy-2,3,4,5-tetrahydrodipicolinate => 2,3,4,5-Tetrahydrodipicolinate. 2,3,4,5-Tetrahydrodipicolinate + NAD+ + H2O <=> (2S,4S)-4-Hydroxy-2,3,4,5-tetrahydrodipicolinate + NADH + H+ (R04198, EC 1.17.1.8). Catalysed by 4-hydroxy-tetrahydrodipicolinate reductase: Mjls_3573, Mjls_2090. Alternatively: 2,3,4,5-Tetrahydrodipicolinate + NADP+ + H2O <=> (2S,4S)-4-Hydroxy-2,3,4,5-tetrahydrodipicolinate + NADPH + H+ (R04199, EC 1.17.1.8). Catalysed by 4-hydroxy-tetrahydrodipicolinate reductase: Mjls_3573, Mjls_2090.
(5) 2,3,4,5-Tetrahydrodipicolinate => N-Succinyl-2-L-amino-6-oxoheptanedioate. Succinyl-CoA + 2,3,4,5-Tetrahydrodipicolinate + H2O <=> CoA + N-Succinyl-2-L-amino-6-oxoheptanedioate (R04365, EC 2.3.1.117). Catalysed by 2,3,4,5-tetrahydropyridine-2,6-dicarboxylate N-succinyltransferase: Mjls_4243.
(6) N-Succinyl-2-L-amino-6-oxoheptanedioate <=> N-Succinyl-LL-2,6-diaminoheptanedioate. N-Succinyl-LL-2,6-diaminoheptanedioate + 2-Oxoglutarate <=> N-Succinyl-2-L-amino-6-oxoheptanedioate + L-Glutamate (R04475, EC 2.6.1.17). Catalysed by acetylornithine/N-succinyldiaminopimelate aminotransferase: Mjls_2984; N-succinyldiaminopimelate aminotransferase: Mjls_4880.
(7) N-Succinyl-LL-2,6-diaminoheptanedioate => LL-2,6-Diaminoheptanedioate. N-Succinyl-LL-2,6-diaminoheptanedioate + H2O <=> Succinate + LL-2,6-Diaminoheptanedioate (R02734, EC 3.5.1.18). Catalysed by succinyl-diaminopimelate desuccinylase: Mjls_4242.
(8) LL-2,6-Diaminoheptanedioate <=> meso-2,6-Diaminoheptanedioate (R02735, EC 5.1.1.7). Catalysed by diaminopimelate epimerase: Mjls_2150.
(9) meso-2,6-Diaminoheptanedioate => L-Lysine. meso-2,6-Diaminoheptanedioate <=> L-Lysine + CO2 (R00451, EC 4.1.1.20). Catalysed by diaminopimelate decarboxylase: Mjls_3883.

## Further reactions
- meso-2,6-Diaminoheptanedioate => UDP-N-acetylmuramoyl-L-alanyl-gamma-D-glutamyl-meso-2,6-diaminopimelate. ATP + UDP-N-acetylmuramoyl-L-alanyl-D-glutamate + meso-2,6-Diaminoheptanedioate <=> ADP + Orthophosphate + UDP-N-acetylmuramoyl-L-alanyl-gamma-D-glutamyl-meso-2,6-diaminopimelate (R02788, EC 6.3.2.13). Catalysed by UDP-N-acetylmuramoyl-L-alanyl-D-glutamate--2,6-diaminopimelate ligase: Mjls_3272.
- UDP-N-acetylmuramoyl-L-alanyl-gamma-D-glutamyl-meso-2,6-diaminopimelate => UDP-N-acetylmuramoyl-L-alanyl-D-glutamyl-6-carboxy-L-lysyl-D-alanyl-D-alanine. ATP + UDP-N-acetylmuramoyl-L-alanyl-gamma-D-glutamyl-meso-2,6-diaminopimelate + D-Alanyl-D-alanine <=> ADP + Orthophosphate + UDP-N-acetylmuramoyl-L-alanyl-D-glutamyl-6-carboxy-L-lysyl-D-alanyl-D-alanine (R04617, EC 6.3.2.10). Catalysed by UDP-N-acetylmuramoyl-tripeptide--D-alanyl-D-alanine ligase: Mjls_3271.
- L-Homoserine <=> L-Aspartate 4-semialdehyde. L-Homoserine + NAD+ <=> L-Aspartate 4-semialdehyde + NADH + H+ (R01773, EC 1.1.1.3). Catalysed by homoserine dehydrogenase: Mjls_3882.
- L-Homoserine <=> L-Aspartate 4-semialdehyde. L-Homoserine + NADP+ <=> L-Aspartate 4-semialdehyde + NADPH + H+ (R01775, EC 1.1.1.3). Catalysed by homoserine dehydrogenase: Mjls_3882.

## Modules complete in this genome
- Lysine biosynthesis, succinyl-DAP pathway, aspartate => lysine (M00016)
